Cysteine and methionine metabolism in Mycobacterium chubuense (strain NBB4)
Subsystem of Path2Models BMID000000142728, a genome-scale metabolic model of Mycobacterium chubuense (strain NBB4). It holds 22 reactions and 22 genes.
The model assigns no subsystems; reactions are grouped by the KEGG pathway of their KEGG reaction, so a group may be only a fragment of its pathway. Arrows are two-way because the pipeline did not curate directions.

1. L-serine hydro-lyase (adding homocysteine; L-cystathionine-forming), EC 4.2.1.22
   H2O + L-cystathionine dizwitterion ⇌ homocysteine zwitterion + L-serine  (intracellular)
   Genes: Mycch_4087
   KEGG R01290

2. O4-succinyl-L-homoserine:hydrogen sulfide S-(3-amino-3-carboxypropyl)transferase, EC 2.5.1.-, 2.5.1.48, 4.2.99.9
   O-succinyl-L-homoserinate(1-) + hydrogen sulfide ⇌ homocysteine zwitterion + succinate(2-)  (intracellular)
   Genes: Mycch_0456
   KEGG R01288

3. 5-Methyltetrahydrofolate:L-homocysteine S-methyltransferase, EC 2.1.1.13, 2.1.1.14
   L-methionine zwitterion + (6S)-5,6,7,8-tetrahydrofolate ⇌ homocysteine zwitterion + 5-methyltetrahydrofolate(2-)  (intracellular)
   Genes: Mycch_3127 or Mycch_5976
   KEGG R00946

4. 5-Methyltetrahydropteroyltri-L-glutamate:L-homocysteine S-methyltransferase, EC 2.1.1.14
   homocysteine zwitterion + 5-methyltetrahydropteroyltri-L-glutamate(4-) ⇌ tetrahydropteroyltri-L-glutamate(4-) + L-methionine zwitterion  (intracellular)
   Genes: Mycch_5976 or Mycch_3127
   KEGG R04405

5. ATP:L-methionine S-adenosyltransferase, EC 2.5.1.6
   H2O + ATP + L-methionine zwitterion ⇌ diphosphate(3-) + S-adenosyl-L-methionine + phosphate  (intracellular)
   Genes: Mycch_2405
   KEGG R00177

6. S-Adenosyl-L-methionine:L-homocysteine S-methyltransferase, EC 2.1.1.-, 2.1.1.10
   H(+) + S-adenosyl-L-homocysteine + L-methionine zwitterion ⇌ homocysteine zwitterion + S-adenosyl-L-methionine  (intracellular)
   Genes: Mycch_3127 or Mycch_5976
   KEGG R00650

7. S-Adenosyl-L-homocysteine hydrolase, EC 3.3.1.1
   S-adenosyl-L-homocysteine + H2O ⇌ homocysteine zwitterion + adenosine  (intracellular)
   Genes: Mycch_1355
   KEGG R00192

8. O-acetyl-L-homoserine:hydrogen sulfide S-(3-amino-3-carboxypropyl)transferase, EC 2.5.1.49, 4.2.99.10, 4.2.99.8
   O-acetyl-L-homoserine zwitterion + hydrogen sulfide ⇌ homocysteine zwitterion + acetate  (intracellular)
   Genes: Mycch_1159
   KEGG R01287

9. O3-acetyl-L-serine:hydrogen-sulfide 2-amino-2-carboxyethyltransferase, EC 2.5.1.47, 2.5.1.49, 2.5.1.65, 4.2.99.8
   acetate + L-cysteine zwitterion ⇌ O-acetyl-L-serine zwitterion + hydrogen sulfide  (intracellular)
   Genes: Mycch_3736 or Mycch_4800 or Mycch_5733
   KEGG R00897

10. O3-Acetyl-L-serine acetate-lyase (adding hydrogen sulfide), EC 2.5.1.47, 2.5.1.48
   H(+) + S-sulfo-L-cysteine + acetate ⇌ trioxidosulfanidosulfate(1-) + O-acetyl-L-serine zwitterion  (intracellular)
   Genes: Mycch_3736
   KEGG R03132

11. 3-Mercaptopyruvate:cyanide sulfurtransferase, EC 2.8.1.2
   pyruvate + trioxidosulfanidosulfate(1-) ⇌ 3-mercaptopyruvate + HSO(3)(-)  (intracellular)
   Genes: Mycch_0839 or Mycch_1270 or Mycch_4470
   KEGG R03105

12. 3-Mercaptolactate:NAD+ oxidoreductase, EC 1.1.1.27
   H(+) + NADH(2-) + 3-mercaptopyruvate ⇌ NAD(+) + 3-Mercaptolactate  (intracellular)
   Genes: Mycch_0341
   KEGG R03104

13. L-Homoserine:NAD+ oxidoreductase, EC 1.1.1.3
   H(+) + NADH(2-) + L-aspartate 4-semialdehyde ⇌ L-homoserine zwitterion + NAD(+)  (intracellular)
   Genes: Mycch_3789
   KEGG R01773

14. L-homoserine:NADP+ oxidoreductase, EC 1.1.1.3
   H(+) + L-aspartate 4-semialdehyde + NADPH ⇌ L-homoserine zwitterion + NADP(+)  (intracellular)
   Genes: Mycch_3789
   KEGG R01775

15. Acetyl-CoA:L-homoserine O-acetyltransferase, EC 2.3.1.31
   CoA + O-acetyl-L-homoserine zwitterion ⇌ acetyl-CoA(4-) + L-homoserine zwitterion  (intracellular)
   Genes: Mycch_1158
   KEGG R01776

16. L-Aspartate-4-semialdehyde:NADP+ oxidoreductase (phosphorylating), EC 1.2.1.11
   H(+) + 4-phosphonato-L-aspartic acid(2-) + NADPH ⇌ L-aspartate 4-semialdehyde + NADP(+) + phosphate  (intracellular)
   Genes: Mycch_4837
   KEGG R02291

17. O-acetyl-L-homoserine acetate-lyase (L-homocysteine forming), EC 2.5.1.49
   H(+) + thioredoxin + trioxidosulfanidosulfate(1-) + O-acetyl-L-homoserine zwitterion ⇌ homocysteine zwitterion + thioredoxin disulfide + acetate + HSO(3)(-)  (intracellular)
   Genes: Mycch_1159
   KEGG R02026

18. Trimethylaminoacetate:L-homosysteine S-methyltransferase, EC 2.1.1.5
   homocysteine zwitterion + betaine ⇌ N,N-dimethylglycine zwitterion + L-methionine zwitterion  (intracellular)
   Genes: Mycch_3127 or Mycch_5976
   KEGG R02821

19. D-cysteine sulfide-lyase (deaminating; pyruvate-forming), EC 4.4.1.15
   H2O + D-cysteine zwitterion ⇌ H(+) + NH4(+) + pyruvate + hydrogen sulfide  (intracellular)
   Genes: Mycch_5449 or Mycch_5963
   KEGG R01874

20. L-Serine hydro-lyase, EC 4.3.1.17
   2-aminoacrylic acid + H2O ⇌ L-serine  (intracellular)
   Genes: Mycch_0012
   KEGG R00590

21. ATP:L-aspartate 4-phosphotransferase, EC 2.7.2.4
   ATP + L-aspartate(1-) ⇌ 4-phosphonato-L-aspartic acid(2-) + ADP  (intracellular)
   Genes: Mycch_4838
   KEGG R00480

22. S-methyl-5'-thioadenosine:phosphate S-methyl-5-thio-alpha-D-ribosyl-transferase, EC 2.4.2.28
   adenine + S-methyl-5-thio-alpha-D-ribose 1-phosphate(2-) ⇌ 5'-S-methyl-5'-thioadenosine + phosphate  (intracellular)
   Genes: Mycch_0654
   KEGG R01402